One subsystem of Campylobacter_jejuni_subsp._jejuni_NCTC_11168_SEED_model (dengxiao01/model_contorl), a genome-scale metabolic model of Campylobacter jejuni subsp. jejuni NCTC 11168 = ATCC 700819: 5 reactions and 5 genes.
The model file names no subsystems; reactions are grouped by the subsystem or pathway that their identifiers have in BiGG, VMH, KEGG or MetaCyc, so a group may be only a fragment of its pathway.

reaction | equation | compartment | EC | gene rule | PMID
mnxr188714c3 | acetyl-CoA + phosphate <-> acetyl phosphate + CoA | cytoplasm | 2.3.1.19, 2.3.1.8 | peg.638 | -
mnxr95269c3 | acetate + ATP <-> acetyl phosphate + ADP | cytoplasm | 2.7.2.1, 2.7.2.15, 2.7.2.2 | peg.639 | -
mnxr190571c3 | acetyl-CoA + diphosphate + AMP <-> acetate + ATP + CoA | cytoplasm | 6.2.1.1, 6.2.1.17 | peg.1446 | -
mnxr192647c3 | FADH2 + oxaloacetate <-> FAD + (S)-malate + H(+) | cytoplasm | 1.1.5.4 | peg.361 | -
mnxr95725c3 | NADH + H(+) + acetaldehyde <-> ethanol + NAD(+) | cytoplasm | 1.1.1.1, 1.1.1.184, 1.1.1.244, 1.1.1.284, 1.1.1.71 | peg.1457 | -

Genes: peg.638, peg.1446, peg.361, peg.639, peg.1457

Subsystem: Pyruvate metabolism